Model Exported from COBRA Toolbox (emilpaulitz/PCM): Exchange and demand reactions
Organism: an organism or community that the file does not name
30 reactions.

Boundary reactions, light_Extracellular, both ways: CAII; beta-D-Glucose; Sulfate; NH3; KI; Nitrate; MGII; CARBON-DIOXIDE; Sucrose; Pi; H2O; Photon; OXYGEN-MOLECULE.

Boundary reactions, dark_Extracellular, both ways: CAII; beta-D-Glucose; Sulfate; NH3; KI; Nitrate; MGII; CARBON-DIOXIDE; Sucrose; Pi; H2O; Photon; OXYGEN-MOLECULE.

Boundary reactions, dark_Extracellular, leaves the system: H+.

Boundary reactions, light_Extracellular, leaves the system: H+.

Boundary reactions, light_Cytoplasm, enters the system: H+.

Boundary reactions, dark_Cytoplasm, enters the system: H+.